One subsystem of Path2Models BMID000000141134, a genome-scale metabolic model of Clostridium cellulovorans (strain ATCC 35296 / DSM 3052 / OCM 3 / 743B): 11 reactions and 7 genes.
The model assigns no subsystems; reactions are grouped by the KEGG pathway of their KEGG reaction, so a group may be only a fragment of its pathway. Arrows are two-way because the pipeline did not curate directions.

1. Acetyl-CoA:acetyl-CoA C-acetyltransferase, EC 2.3.1.16, 2.3.1.9
   CoA + acetoacetyl-CoA(4-) <-> 2 acetyl-CoA(4-)  (intracellular)
   Genes: Clocel_0192 or Clocel_3058

2. 2-methylpropanoyl-CoA:(acceptor) 2,3-oxidoreductase, EC 1.3.8.1, 1.3.8.7, 1.3.99.-, 1.3.99.12
   AH2 + methacrylyl-CoA <-> isobutyryl-CoA + an oxidized electron acceptor  (intracellular)
   Genes: Clocel_2975

3. (S)-2-methylbutanoyl-CoA:acceptor 2,3-oxidoreductase, EC 1.3.8.1, 1.3.8.7, 1.3.99.12, 1.3.99.2, 1.3.99.3
   AH2 + 2-methylbut-2-enoyl-CoA <-> 2-methylbutanoyl-CoA + an oxidized electron acceptor  (intracellular)
   Genes: Clocel_2975

4. L-Isoleucine:oxygen oxidoreductase (deaminating), EC 1.4.3.2
   H2O + L-isoleucine zwitterion + dioxygen <-> NH4(+) + hydrogen peroxide + (S)-3-methyl-2-oxovalerate  (intracellular)
   Genes: Clocel_1326 or Clocel_1687

5. L-Isoleucine:2-oxoglutarate aminotransferase, EC 2.6.1.42, 2.6.1.67
   2-oxoglutarate + L-isoleucine zwitterion <-> (S)-3-methyl-2-oxovalerate + L-glutamate  (intracellular)
   Genes: Clocel_1326 or Clocel_1687 or MetaCyc_GIXD_1364_MONOMER

6. L-Valine:2-oxoglutarate aminotransferase, EC 2.6.1.42, 2.6.1.6
   3-methyl-2-oxobutanoate + L-glutamate <-> L-valine zwitterion + 2-oxoglutarate  (intracellular)
   Genes: Clocel_1326 or Clocel_1687 or MetaCyc_GIXD_1364_MONOMER

7. L-Leucine:2-oxoglutarate aminotransferase, EC 2.6.1.42, 2.6.1.6, 2.6.1.67
   4-methyl-2-oxopentanoate + L-glutamate <-> L-leucine zwitterion + 2-oxoglutarate  (intracellular)
   Genes: Clocel_1326 or Clocel_1687 or MetaCyc_GIXD_1364_MONOMER

8. L-3-amino-isobutanoate:2-oxoglutarate aminotransferase, EC 2.6.1.22
   2-oxoglutarate + (S)-3-aminoisobutyric acid zwitterion <-> L-glutamate + (S)-methylmalonate semialdehyde  (intracellular)
   Genes: MetaCyc_GIXD_4153_MONOMER

9. 3-Hydroxy-2-methylpropanoate:NAD+ oxidoreductase, EC 1.1.1.31, 1.1.1.35
   3-hydroxy-2-isobutyrate + NAD(+) <-> H(+) + NADH(2-) + (S)-methylmalonate semialdehyde  (intracellular)

10. L-leucine:NAD+ oxidoreductase (deaminating), EC 1.4.1.9
   H(+) + NADH(2-) + NH4(+) + 4-methyl-2-oxopentanoate <-> L-leucine zwitterion + H2O + NAD(+)  (intracellular)
   Genes: Clocel_1326 or Clocel_1687

11. L-Valine:NAD+ oxidoreductase(deaminating), EC 1.4.1.23, 1.4.1.9
   H(+) + NADH(2-) + NH4(+) + 3-methyl-2-oxobutanoate <-> L-valine zwitterion + H2O + NAD(+)  (intracellular)
   Genes: Clocel_1326 or Clocel_1687

Genes: Clocel_0192, Clocel_3058, Clocel_1326, Clocel_1687, MetaCyc_GIXD_1364_MONOMER, Clocel_2975, MetaCyc_GIXD_4153_MONOMER

Subsystem: Valine, leucine and isoleucine degradation